Lipoic acid metabolism - Vibrio sp. HB236076
KEGG pathway vih00785
Organism: Vibrio sp. HB236076 (Prokaryotes > Bacteria > other Gammaproteobacteria > Vibrio)
Derived from the reference map by orthology, which does not show that the pathway is active here.
Only part of this genome's gene assignments is listed here.
Class: Metabolism > Metabolism of cofactors and vitamins

## Pyruvate oxidation, pyruvate => acetyl-CoA (module M00307, complete in this genome)
Step 1: Pyruvate + Thiamin diphosphate => 2-(alpha-Hydroxyethyl)thiamine diphosphate. Pyruvate + Thiamin diphosphate <=> 2-(alpha-Hydroxyethyl)thiamine diphosphate + CO2 (R00014, EC 1.2.4.1). Catalysed by pyruvate dehydrogenase E1 component: aceE (AB0763_11075).
Step 2: 2-(alpha-Hydroxyethyl)thiamine diphosphate + Enzyme N6-(lipoyl)lysine <=> [Dihydrolipoyllysine-residue acetyltransferase] S-acetyldihydrolipoyllysine + Thiamin diphosphate (R03270, EC 1.2.4.1). Catalysed by pyruvate dehydrogenase E1 component: aceE.
Step 3: [Dihydrolipoyllysine-residue acetyltransferase] S-acetyldihydrolipoyllysine => Acetyl-CoA + Enzyme N6-(dihydrolipoyl)lysine. Acetyl-CoA + Enzyme N6-(dihydrolipoyl)lysine <=> CoA + [Dihydrolipoyllysine-residue acetyltransferase] S-acetyldihydrolipoyllysine (R02569, EC 2.3.1.12). Catalysed by pyruvate dehydrogenase E2 component (dihydrolipoyllysine-residue acetyltransferase): aceF (AB0763_11070).
* Alternative to steps 1-3: Pyruvate => Acetyl-CoA. Pyruvate + CoA + NAD+ <=> Acetyl-CoA + CO2 + NADH + H+ (R00209, EC 1.2.1.104). Catalysed by pyruvate dehydrogenase E1 component: aceE; dihydrolipoyl dehydrogenase: lpdA (AB0763_11065); pyruvate dehydrogenase E2 component (dihydrolipoyllysine-residue acetyltransferase): aceF.
Step 4: Enzyme N6-(dihydrolipoyl)lysine <=> Enzyme N6-(lipoyl)lysine. Enzyme N6-(dihydrolipoyl)lysine + NAD+ <=> Enzyme N6-(lipoyl)lysine + NADH + H+ (R07618, EC 1.8.1.4). Catalysed by dihydrolipoyl dehydrogenase: lpdA.

## Lipoic acid biosynthesis, plants and bacteria, octanoyl-ACP => dihydrolipoyl-E2/H (module M00881, complete in this genome)
Step 1: Octanoyl-[acp] => [Lipoyl-carrier protein E2]-N6-octanoyl-L-lysine. Octanoyl-[acp] + Lipoyl-carrier protein E2 <=> [Lipoyl-carrier protein E2]-N6-octanoyl-L-lysine + Acyl-carrier protein (R12427, EC 2.3.1.181). Catalysed by lipoyl(octanoyl) transferase: lipB (AB0763_10050).
Step 2: [Lipoyl-carrier protein E2]-N6-octanoyl-L-lysine => Enzyme N6-(dihydrolipoyl)lysine. [Lipoyl-carrier protein E2]-N6-octanoyl-L-lysine + [Fe-S] cluster scaffold protein carrying a [4Fe-4S]2+ cluster + 2 S-Adenosyl-L-methionine + 2 Reduced [2Fe-2S] ferredoxin + 8 H+ <=> Enzyme N6-(dihydrolipoyl)lysine + [Fe-S] cluster scaffold protein + 2 Hydrogen sulfide + 4 Fe2+ + 2 L-Methionine + 2 5'-Deoxyadenosine + 2 Oxidized [2Fe-2S] ferredoxin (R12423, EC 2.8.1.8). Catalysed by lipoyl synthase: lipA (AB0763_10055).
Step 3: From the substrate of step 1: Octanoyl-[acp] => [Glycine cleavage system H]-N6-octanoyl-L-lysine. Octanoyl-[acp] + Glycine cleavage system H <=> [Glycine cleavage system H]-N6-octanoyl-L-lysine + Acyl-carrier protein (R12428, EC 2.3.1.181). Catalysed by lipoyl(octanoyl) transferase: lipB.
Step 4: [Glycine cleavage system H]-N6-octanoyl-L-lysine => Dihydrolipoylprotein. [Glycine cleavage system H]-N6-octanoyl-L-lysine + [Fe-S] cluster scaffold protein carrying a [4Fe-4S]2+ cluster + 2 S-Adenosyl-L-methionine + 2 Reduced [2Fe-2S] ferredoxin + 8 H+ <=> Dihydrolipoylprotein + [Fe-S] cluster scaffold protein + 2 Hydrogen sulfide + 4 Fe2+ + 2 L-Methionine + 2 5'-Deoxyadenosine + 2 Oxidized [2Fe-2S] ferredoxin (R12424, EC 2.8.1.8). Catalysed by lipoyl synthase: lipA.

## Glycine cleavage system (module M00621, complete in this genome)
Step 1: Glycine + Lipoylprotein <=> [Protein]-S8-aminomethyldihydrolipoyllysine + CO2 (R03425, EC 1.4.4.2). Catalysed by glycine cleavage system P protein (glycine dehydrogenase): gcvP (AB0763_16540).
Step 2: [Protein]-S8-aminomethyldihydrolipoyllysine + Tetrahydrofolate <=> Dihydrolipoylprotein + 5,10-Methylenetetrahydrofolate + Ammonia (R04125, EC 2.1.2.10). Catalysed by glycine cleavage system T protein (aminomethyltransferase): gcvT (AB0763_16555).
Step 3: Dihydrolipoylprotein <=> Lipoylprotein. Dihydrolipoylprotein + NAD+ <=> Lipoylprotein + NADH + H+ (R03815, EC 1.8.1.4). Catalysed by dihydrolipoyl dehydrogenase: lpdA.
Step 4: From the substrate of step 2: Glycine + Tetrahydrofolate => Ammonia + 5,10-Methylenetetrahydrofolate. Glycine + Tetrahydrofolate + NAD+ <=> 5,10-Methylenetetrahydrofolate + Ammonia + CO2 + NADH + H+ (R01221, EC 1.4.1.27). Catalysed by glycine cleavage system P protein (glycine dehydrogenase): gcvP; dihydrolipoyl dehydrogenase: lpdA; glycine cleavage system T protein (aminomethyltransferase): gcvT; glycine cleavage system H protein: gcvH (AB0763_16545), gcvH (AB0763_16560).

## Further reactions
* 2-Oxoglutarate + Thiamin diphosphate => 3-Carboxy-1-hydroxypropyl-ThPP. 2-Oxoglutarate + Thiamin diphosphate <=> 3-Carboxy-1-hydroxypropyl-ThPP + CO2 (R00621, EC 1.2.4.2). Catalysed by 2-oxoglutarate dehydrogenase E1 component: sucA (AB0763_09415).
* 3-Carboxy-1-hydroxypropyl-ThPP + Enzyme N6-(lipoyl)lysine <=> [Dihydrolipoyllysine-residue succinyltransferase] S-succinyldihydrolipoyllysine + Thiamin diphosphate (R03316, EC 1.2.4.2). Catalysed by 2-oxoglutarate dehydrogenase E1 component: sucA.
* [Dihydrolipoyllysine-residue succinyltransferase] S-glutaryldihydrolipoyllysine => Enzyme N6-(dihydrolipoyl)lysine + Glutaryl-CoA. Glutaryl-CoA + Enzyme N6-(dihydrolipoyl)lysine <=> CoA + [Dihydrolipoyllysine-residue succinyltransferase] S-glutaryldihydrolipoyllysine (R02571, EC 2.3.1.61). Catalysed by 2-oxoglutarate dehydrogenase E2 component (dihydrolipoamide succinyltransferase): odhB (AB0763_09410).
* [Dihydrolipoyllysine-residue succinyltransferase] S-succinyldihydrolipoyllysine => Succinyl-CoA + Enzyme N6-(dihydrolipoyl)lysine. Succinyl-CoA + Enzyme N6-(dihydrolipoyl)lysine <=> CoA + [Dihydrolipoyllysine-residue succinyltransferase] S-succinyldihydrolipoyllysine (R02570, EC 2.3.1.61). Catalysed by 2-oxoglutarate dehydrogenase E2 component (dihydrolipoamide succinyltransferase): odhB.

## Modules complete in this genome
* Glycine cleavage system (M00621)
* Pyruvate oxidation, pyruvate => acetyl-CoA (M00307)
* Lipoic acid biosynthesis, plants and bacteria, octanoyl-ACP => dihydrolipoyl-E2/H (M00881)
